One subsystem of SRR9274744.asm1 (Gibbons-Lab/2021_microbiome_course_data), a genome-scale metabolic model of an organism or community that the file does not name: 3 reactions and 3 genes.
The model file names no subsystems; reactions are grouped by the subsystem or pathway that their identifiers have in BiGG, VMH, KEGG or MetaCyc, so a group may be only a fragment of its pathway.

- D-Glucose 6-phosphate -> 1D-myo-Inositol 1-phosphate in the cytosol. Myo Inositol 1 phosphate synthase (EC 5.5.1.4), encoded by k141_83_94. MetaNetX MNXR101571.
- D-Glucose 6-phosphate <-> 1D-myo-Inositol 3-phosphate in the cytosol. 1D-myo-inositol-3-phosphate lyase (isomerizing) (EC 5.5.1.4), encoded by k141_83_94. Rhea 10716, 10717; KEGG R07324; MetaNetX MNXR101575.
- H2O + 1D-myo-Inositol 3-phosphate -> Myo-Inositol + Phosphate in the cytosol. 1D-myo-Inositol 3-phosphate phosphohydrolase (EC 3.1.3.25), encoded by k141_37_40 or k141_61_21. Rhea 30739, 30740; KEGG R01187; MetaNetX MNXR101574.

Genes: k141_83_94, k141_37_40, k141_61_21

Subsystem: Inositol phosphate metabolism